Valine, leucine and isoleucine degradation in Yarrowia lipolytica
Subsystem of v4.1.2 (Halion1/dFBA-Y.lipo), a genome-scale metabolic model of Yarrowia lipolytica. It holds 55 reactions and 26 genes.

- (2S)-2-isopropyl-3-oxosuccinate + H+ → 4-methyl-2-oxopentanoate + CO2 in the cytoplasm. 2-oxo-4-methyl-3-carboxypentanoate decarboxylation (EC 2.6.1.42), encoded by YALI0F19910g. KEGG R01652. Reaction included due to orthology and bidirectional BLAST with S. cerevisiae gene, added by getModelFromHomology
- 2-oxoglutarate + L-leucine ⇌ 4-methyl-2-oxopentanoate + L-glutamate in the cytoplasm. leucine transaminase (EC 2.6.1.42), encoded by YALI0F19910g. PMID 9748245. KEGG R01090. Reaction included due to orthology and bidirectional BLAST with S. cerevisiae gene, added by getModelFromHomology
- 2-oxoglutarate + L-isoleucine ⇌ (S)-3-methyl-2-oxopentanoate + L-glutamate in the cytoplasm. isoleucine transaminase (EC 2.6.1.42), encoded by YALI0F19910g. PMID 8798704. KEGG R02199. Reaction included due to orthology and bidirectional BLAST with S. cerevisiae gene, added by getModelFromHomology
- 2-oxoglutarate + L-valine ⇌ 3-methyl-2-oxobutanoate + L-glutamate in the cytoplasm. valine transaminase (EC 2.6.1.42), encoded by YALI0F19910g. PMID 9748245. KEGG R01214. Reaction included due to orthology and bidirectional BLAST with S. cerevisiae gene, added by getModelFromHomology
- (2S)-2-isopropyl-3-oxosuccinate + H+ → 4-methyl-2-oxopentanoate + CO2 in the mitochondrion. 2-oxo-4-methyl-3-carboxypentanoate decarboxylation (EC 2.6.1.42), encoded by YALI0D01265g. KEGG R01652. Reaction included due to orthology and bidirectional BLAST with S. cerevisiae gene, added by getModelFromHomology
- 2-oxoglutarate + L-leucine ⇌ 4-methyl-2-oxopentanoate + L-glutamate in the mitochondrion. leucine transaminase (EC 2.6.1.42), encoded by YALI0D01265g. PMID 8798704. KEGG R01090. Reaction included due to orthology and bidirectional BLAST with S. cerevisiae gene, added by getModelFromHomology
- 4-methyl-2-oxopentanoate + CoA + NAD → CO2 + NADH + 3-methylbutanoyl-CoA in the mitochondrion. 4-methyl-2-oxopentanoate dehydrogenase (EC 1.2.1.-), encoded by YALI0D08690g and YALI0F05038g and YALI0D20768g and YALI0D23815g. Manual curation from iYali4
- FAD + 3-methylbutanoyl-CoA → FADH2 + 3-methylcrotonyl-CoA in the mitochondrion. 3-methylbutanoyl-CoA dehydrogenase; (EC 1.3.8.4), encoded by YALI0D12573g. Manual curation from iYali4
- ATP + bicarbonate + 3-methylcrotonyl-CoA → ADP + phosphate + 3-methylglutaconyl-CoA in the mitochondrion. 3-methylcrotonyl-CoA carboxylase (EC 6.4.1.4), encoded by YALI0B14619g. Manual curation from iYali4
- H2O + 3-methylglutaconyl-CoA → 3-hydroxy-3-methylglutaryl-CoA in the mitochondrion. 3-methylglutaconyl-CoA dehydratase (EC 4.2.1.18), no gene assigned. Manual curation from iYali4
- 2-oxoglutarate + L-isoleucine ⇌ (S)-3-methyl-2-oxopentanoate + L-glutamate in the mitochondrion. isoleucine transaminase (EC 2.6.1.42), encoded by YALI0D01265g. PMID 8798704. KEGG R02199. Reaction included due to orthology and bidirectional BLAST with S. cerevisiae gene, added by getModelFromHomology
- (S)-3-methyl-2-oxopentanoate + CoA + NAD → CO2 + NADH + (S)-2-methylbutanoyl-CoA in the mitochondrion. (S)3-methyl-2-oxopentanoate dehydrogenase (EC 1.2.1.-), encoded by YALI0D08690g and YALI0F05038g and YALI0D20768g and YALI0D23815g. Manual curation from iYali4
- 2-oxoglutarate + L-valine ⇌ 3-methyl-2-oxobutanoate + L-glutamate in the mitochondrion. valine transaminase, mitochondiral (EC 2.6.1.42), encoded by YALI0D01265g. PMID 9748245. KEGG R01214. Reaction included due to orthology and bidirectional BLAST with S. cerevisiae gene, added by getModelFromHomology
- 3-methyl-2-oxobutanoate + CoA + NAD → CO2 + NADH + 2-methylpropanoyl-CoA in the mitochondrion. 3-methyl-2-oxopentanoate dehydrogenase (EC 1.2.1.-), encoded by YALI0D08690g and YALI0F05038g and YALI0D20768g and YALI0D23815g. Manual curation from iYali4
- 2-oxoglutarate + gamma-aminobutyrate → L-glutamate + succinic semialdehyde in the cytoplasm. 4-aminobutyrate transaminase (EC 2.6.1.19), encoded by YALI0E18238g. PMID 10590462. KEGG R01648. Reaction included due to bidirectional BLAST with S. cerevisiae gene, added by getModelFromHomology
- 3-oxooctadecanoyl-CoA + CoA → acetyl-CoA + palmitoyl-CoA in the peroxisome. acetyl-CoA C-acyltransferase (palmitoyl-CoA) (EC 2.3.1.16), encoded by YALI0E18568g. Reaction included due to orthology and bidirectional BLAST with S. cerevisiae gene, added by getModelFromHomology
- 3-oxohexacosanoyl-CoA + CoA → acetyl-CoA + tetracosanoyl-CoA in the peroxisome. acetyl-CoA C-acyltransferase (tetracosanoyl-CoA) (EC 2.3.1.16), encoded by YALI0E18568g. Reaction included due to orthology and bidirectional BLAST with S. cerevisiae gene, added by getModelFromHomology
- 3-oxopalmitoyl-CoA + CoA → acetyl-CoA + myristoyl-CoA in the peroxisome. acetyl-CoA C-acyltransferase (myristoyl-CoA) (EC 2.3.1.16), encoded by YALI0E18568g. KEGG R03991. Reaction included due to orthology and bidirectional BLAST with S. cerevisiae gene, added by getModelFromHomology
- 2 acetyl-CoA → acetoacetyl-CoA + CoA in the cytoplasm. acetyl-CoA C-acetyltransferase (EC 2.3.1.9), encoded by YALI0B08536g or YALI0E11099g.
- acetoacetyl-CoA + acetyl-CoA + H2O → 3-hydroxy-3-methylglutaryl-CoA + CoA + H+ in the cytoplasm. hydroxymethylglutaryl CoA synthase (EC 2.3.3.10), encoded by YALI0F30481g. KEGG R01978. Reaction included due to orthology and bidirectional BLAST with S. cerevisiae gene, added by getModelFromHomology
- 3-oxotetradecanoyl-CoA + CoA → acetyl-CoA + lauroyl-CoA in the peroxisome. acetyl-CoA C-acyltransferase (lauroyl-CoA) (EC 2.3.1.16), encoded by YALI0E18568g. KEGG R03858. Reaction included due to orthology and bidirectional BLAST with S. cerevisiae gene, added by getModelFromHomology
- 3-oxodecanoyl-CoA + CoA → acetyl-CoA + octanoyl-CoA in the peroxisome. acetyl-CoA C-acyltransferase (octanoyl-CoA) (EC 2.3.1.16), encoded by YALI0E18568g. KEGG R03778. Reaction included due to orthology and bidirectional BLAST with S. cerevisiae gene, added by getModelFromHomology
- 3-oxolauroyl-CoA + CoA → acetyl-CoA + decanoyl-CoA in the peroxisome. acetyl-CoA C-acyltransferase (decanoyl-CoA) (EC 2.3.1.16), encoded by YALI0E18568g. KEGG R04742. Reaction included due to orthology and bidirectional BLAST with S. cerevisiae gene, added by getModelFromHomology
- acetaldehyde + H2O + NADP(+) → acetate + 2 H+ + NADPH in the cytoplasm. aldehyde dehydrogenase (acetaldehyde, NADP) (EC 1.2.1.4), encoded by YALI0C03025g or YALI0D07942g or YALI0E00264g or YALI0F04444g. PMID 15256563. KEGG R00711. Reaction included due to orthology with S. cerevisiae gene, added by getModelFromHomology
- acetaldehyde + H2O + NAD → acetate + 2 H+ + NADH in the mitochondrion. aldehyde dehydrogenase (acetylaldehyde, NAD) (EC 1.2.1.5), encoded by YALI0C03025g or YALI0D07942g or YALI0E00264g or YALI0F04444g. PMID 15256563. KEGG R00710. Reaction included due to orthology with S. cerevisiae gene, added by getModelFromHomology
- acetaldehyde + H2O + NADP(+) → acetate + 2 H+ + NADPH in the mitochondrion. aldehyde dehydrogenase (acetylaldehyde, NADP) (EC 1.2.1.5), encoded by YALI0C03025g or YALI0D07942g or YALI0E00264g or YALI0F04444g. PMID 15256563. KEGG R00711. Reaction included due to orthology with S. cerevisiae gene, added by getModelFromHomology
- H2O + indol-3-ylacetaldehyde + NAD → 2 H+ + indole-3-acetate + NADH in the mitochondrion. aldehyde dehydrogenase (indole-3-acetaldehyde, NAD) (EC 1.2.1.5), encoded by YALI0C03025g or YALI0D07942g or YALI0E00264g or YALI0F04444g. KEGG R02678. Reaction included due to orthology with S. cerevisiae gene, added by getModelFromHomology
- H2O + indol-3-ylacetaldehyde + NADP(+) → 2 H+ + indole-3-acetate + NADPH in the cytoplasm. aldehyde dehydrogenase (indole-3-acetaldehyde, NADP) (EC 1.2.1.4), encoded by YALI0C03025g or YALI0D07942g or YALI0E00264g or YALI0F04444g. Reaction included due to orthology with S. cerevisiae gene, added by getModelFromHomology
- H2O + indol-3-ylacetaldehyde + NADP(+) → 2 H+ + indole-3-acetate + NADPH in the mitochondrion. aldehyde dehydrogenase (indole-3-acetaldehyde, NADP) (EC 1.2.1.5), encoded by YALI0C03025g or YALI0D07942g or YALI0E00264g or YALI0F04444g. PMID 9675847. Reaction included due to orthology with S. cerevisiae gene, added by getModelFromHomology
- 4-aminobutanal + H2O + NAD → gamma-aminobutyrate + 2 H+ + NADH in the mitochondrion. Aminobutyraldehyde dehydrogenase (EC 1.2.1.5), encoded by YALI0C03025g or YALI0D07942g or YALI0E00264g or YALI0F04444g. KEGG R02549.
- L-glycine + NAD + THF → 5,10-methylenetetrahydrofolate + ammonium + CO2 + NADH in the mitochondrion. glycine cleavage system (EC 1.4.4.2, 1.8.1.4, 2.1.2.10), encoded by YALI0E00242g and YALI0F02849g and YALI0D20768g and YALI0A09856g. Reaction included due to orthology and bidirectional BLAST with S. cerevisiae gene, added by getModelFromHomology, manual curated grRules
- CoA + NAD + pyruvate → acetyl-CoA + CO2 + NADH in the mitochondrion. pyruvate dehydrogenase (EC 1.2.4.1, 1.8.1.4, 2.3.1.12), encoded by YALI0E27005g and YALI0F20702g and YALI0D20768g and YALI0B09845g and YALI0D23683g. PMID 8433986. KEGG R00209. Reaction included due to orthology and bidirectional BLAST with S. cerevisiae gene, added by getModelFromHomology, manual curated grRules
- 2 acetyl-CoA → acetoacetyl-CoA + CoA in the mitochondrion. acetyl-CoA C-acetyltransferase (EC 2.3.1.9), encoded by YALI0B08536g or YALI0E11099g.
- acetoacetyl-CoA + acetyl-CoA + H2O → 3-hydroxy-3-methylglutaryl-CoA + CoA + H+ in the mitochondrion. hydroxymethylglutaryl CoA synthase (EC 2.3.3.10), encoded by YALI0F30481g. KEGG R01978. Reaction included due to orthology and bidirectional BLAST with S. cerevisiae gene, added by getModelFromHomology
- 5,10-methenyl-THF + H2O → 5-formyltetrahydrofolic acid + H+ in the mitochondrion. tetrahydrofolate aminomethyltransferase (EC 1.4.4.2, 1.8.1.4, 2.1.2.10), encoded by YALI0E00242g and YALI0F02849g and YALI0D20768g and YALI0A09856g. Reaction included due to orthology and bidirectional BLAST with S. cerevisiae gene, added by getModelFromHomology, manual curated grRules
- CoA + acetoacetyl-CoA → 2 acetyl-CoA in the peroxisome. acetyl-CoA C-acyltransferase (acetyl-CoA) (EC 2.3.1.16), encoded by YALI0E18568g. PMID 12697341. Reaction included due to orthology and bidirectional BLAST with S. cerevisiae gene, added by getModelFromHomology
- CoA + 3-oxohexanoyl-CoA → acetyl-CoA + butanoyl-CoA in the peroxisome. acetyl-CoA C-acyltransferase (butanoyl-CoA) (EC 2.3.1.16), encoded by YALI0E18568g. PMID 12697341. Reaction included due to orthology and bidirectional BLAST with S. cerevisiae gene, added by getModelFromHomology
- CoA + 3-oxooctanoyl-CoA → acetyl-CoA + hexanoyl-CoA in the peroxisome. acetyl-CoA C-acyltransferase (hexanoyl-CoA) (EC 2.3.1.16), encoded by YALI0E18568g. PMID 12697341. Reaction included due to orthology and bidirectional BLAST with S. cerevisiae gene, added by getModelFromHomology
- CoA + 3-oxoicosanoyl-CoA → acetyl-CoA + stearoyl-CoA in the peroxisome. acetyl-CoA C-acyltransferase (stearoyl-CoA) (EC 2.3.1.16), encoded by YALI0E18568g. PMID 12697341. Reaction included due to orthology and bidirectional BLAST with S. cerevisiae gene, added by getModelFromHomology
- CoA + 3-oxodocosanoyl-CoA → acetyl-CoA + icosanoyl-CoA in the peroxisome. acetyl-CoA C-acyltransferase (icosanoyl-CoA) (EC 2.3.1.16), encoded by YALI0E18568g. PMID 12697341. Reaction included due to orthology and bidirectional BLAST with S. cerevisiae gene, added by getModelFromHomology
- CoA + 3-oxotetracosanoyl-CoA → acetyl-CoA + docosanoyl-CoA in the peroxisome. acetyl-CoA C-acyltransferase (docosanoyl-CoA) (EC 2.3.1.16), encoded by YALI0E18568g. PMID 12697341. Reaction included due to orthology and bidirectional BLAST with S. cerevisiae gene, added by getModelFromHomology
- CoA + 3-oxo-cis-hexadec-9-enoyl-CoA → acetyl-CoA + cis-tetradec-7-enoyl-CoA in the peroxisome. acetyl-CoA C-acyltransferase (cis-tetradec-7-enoyl-CoA) (EC 2.3.1.16), encoded by YALI0E18568g. PMID 12697341. Reaction included due to orthology and bidirectional BLAST with S. cerevisiae gene, added by getModelFromHomology
- CoA + 3-oxo-cis-tetradec-7-enoyl-CoA → acetyl-CoA + cis-dodec-5-enoyl-CoA in the peroxisome. acetyl-CoA C-acyltransferase (cis-dodec-5-enoyl-CoA) (EC 2.3.1.16), encoded by YALI0E18568g. PMID 12697341. Reaction included due to orthology and bidirectional BLAST with S. cerevisiae gene, added by getModelFromHomology
- CoA + 3-oxo-cis-dodec-5-enoyl-CoA → acetyl-CoA + cis-dec-3-enoyl-CoA in the peroxisome. acetyl-CoA C-acyltransferase (cis-dec-3-enoyl-CoA) (EC 2.3.1.16), encoded by YALI0E18568g. PMID 12697341. Reaction included due to orthology and bidirectional BLAST with S. cerevisiae gene, added by getModelFromHomology
- CoA + 3-oxo-cis-octadec-9-enoyl-CoA → acetyl-CoA + cis-hexadec-7-enoyl-CoA in the peroxisome. acetyl-CoA C-acyltransferase (cis-hexadec-7-enoyl-CoA) (EC 2.3.1.16), encoded by YALI0E18568g. PMID 12697341. Reaction included due to orthology and bidirectional BLAST with S. cerevisiae gene, added by getModelFromHomology
- CoA + 3-oxo-cis-hexadec-7-enoyl-CoA → acetyl-CoA + cis-tetradec-5-enoyl-CoA in the peroxisome. acetyl-CoA C-acyltransferase (cis-tetradec-5-enoyl-CoA) (EC 2.3.1.16), encoded by YALI0E18568g. PMID 12697341. Reaction included due to orthology and bidirectional BLAST with S. cerevisiae gene, added by getModelFromHomology
- CoA + 3-oxo-cis-tetradec-5-enoyl-CoA → acetyl-CoA + cis-dodec-3-enoyl-CoA in the peroxisome. acetyl-CoA C-acyltransferase (cis-dodec-3-enoyl-CoA) (EC 2.3.1.16), encoded by YALI0E18568g. PMID 12697341. Reaction included due to orthology and bidirectional BLAST with S. cerevisiae gene, added by getModelFromHomology
- H+ + L-glycine + lipoamide → CO2 + S(8)-aminomethyldihydrolipoamide in the mitochondrion. glycine-cleavage complex (lipoamide) (EC 1.4.4.2, 1.8.1.4, 2.1.2.10), encoded by YALI0E00242g and YALI0F02849g and YALI0D20768g and YALI0A09856g. Reaction included due to orthology and bidirectional BLAST with S. cerevisiae gene, added by getModelFromHomology, manual curated grRules
- S(8)-aminomethyldihydrolipoamide + THF → 5,10-methylenetetrahydrofolate + ammonium + dihydrolipoamide in the mitochondrion. glycine-cleavage system (lipoamide) (EC 1.4.4.2, 1.8.1.4, 2.1.2.10), encoded by YALI0E00242g and YALI0F02849g and YALI0D20768g and YALI0A09856g. Reaction included due to orthology and bidirectional BLAST with S. cerevisiae gene, added by getModelFromHomology, manual curated grRules
- dihydrolipoamide + NAD → H+ + lipoamide + NADH in the mitochondrion. glycine-cleavage complex (lipoamide) (EC 1.2.4.2, 1.4.4.2, 1.8.1.4, 2.1.2.10, 2.3.1.61), encoded by YALI0E00242g and YALI0F02849g and YALI0D20768g and YALI0A09856g. KEGG R01698. Reaction included due to orthology and bidirectional BLAST with S. cerevisiae gene, added by getModelFromHomology, manual curated grRules
- 2-oxoglutarate + H+ + lipoamide → CO2 + S(8)-succinyldihydrolipoamide in the mitochondrion. oxoglutarate dehydrogenase (lipoamide) (EC 1.2.4.2, 1.8.1.4, 2.3.1.61), encoded by YALI0E16929g and YALI0D20768g and YALI0E33517g. PMID 10224250. Reaction included due to bidirectional BLAST with S. cerevisiae gene, added by getModelFromHomology
- CoA + S(8)-succinyldihydrolipoamide → dihydrolipoamide + succinyl-CoA in the mitochondrion. oxoglutarate dehydrogenase (dihydrolipoamide S-succinyltransferase) (EC 1.2.4.2, 1.8.1.4, 2.3.1.61), encoded by YALI0E16929g and YALI0D20768g and YALI0E33517g. PMID 2178788. Reaction included due to bidirectional BLAST with S. cerevisiae gene, added by getModelFromHomology
- H+ + L-glycine + lipoylprotein → CO2 + S(8)-aminomethyldihydrolipoylprotein in the mitochondrion. glycine-cleavage complex (lipoylprotein) (EC 1.4.4.2, 1.8.1.4, 2.1.2.10), encoded by YALI0E00242g and YALI0F02849g and YALI0D20768g and YALI0A09856g. KEGG R03425. Reaction included due to orthology and bidirectional BLAST with S. cerevisiae gene, added by getModelFromHomology, manual curated grRules
- S(8)-aminomethyldihydrolipoylprotein + THF → 5,10-methylenetetrahydrofolate + ammonium + dihydrolipoylprotein in the mitochondrion. glycine-cleavage complex (lipoylprotein) (EC 1.4.4.2, 1.8.1.4, 2.1.2.10), encoded by YALI0E00242g and YALI0F02849g and YALI0D20768g and YALI0A09856g. Reaction included due to orthology and bidirectional BLAST with S. cerevisiae gene, added by getModelFromHomology, manual curated grRules
- dihydrolipoylprotein + NAD → H+ + lipoylprotein + NADH in the mitochondrion. glycine-cleavage complex (lipoylprotein) (EC 1.4.4.2, 1.8.1.4, 2.1.2.10), encoded by YALI0E00242g and YALI0F02849g and YALI0D20768g and YALI0A09856g. KEGG R03815. Reaction included due to orthology and bidirectional BLAST with S. cerevisiae gene, added by getModelFromHomology, manual curated grRules